Model Exported from COBRA Toolbox (hongzhonglu/yeast_GEM_multi_omics_analysis): Pyrimidine metabolism
Organism: Saccharomyces cerevisiae S288C
45 reactions and 21 genes.

reaction | equation | compartment | EC | gene rule | PMID
carbamoyl-phosphate synthase (glutamine-hydrolysing) | 2 ATP + bicarbonate + H2O + L-glutamine → 2 ADP + carbamoyl phosphate + 2 H+ + L-glutamate + phosphate | cytoplasm | - | URA2 and CPA2 and CPA1 | -
aspartate carbamoyltransferase | carbamoyl phosphate + L-aspartate → H+ + N-carbamoyl-L-aspartate + phosphate | cytoplasm | - | URA2 | -
dihydroorotase | (S)-dihydroorotate + H2O ⇌ H+ + N-carbamoyl-L-aspartate | cytoplasm | - | URA4 | -
dCMP deaminase | dCMP + H+ + H2O ⇌ ammonium + dUMP | cytoplasm | - | DCD1 | -
thymidylate synthase | 5,10-methylenetetrahydrofolate + dUMP → dihydrofolic acid + dTMP | cytoplasm | - | CDC21 | -
uridylate kinase (dUMP) | ATP + dUMP → ADP + dUDP | cytoplasm | - | URA6 | -
nucleoside diphosphate kinase | ATP + dUDP ⇌ ADP + dUTP | cytoplasm | - | YNK1 | -
dUTP diphosphatase | dUTP + H2O → diphosphate + dUMP + H+ | cytoplasm | - | HAM1 or DUT1 | -
5'-nucleotidase (dUMP) | dUMP + H2O → 2'-deoxyuridine + phosphate | cytoplasm | - | - | -
deoxyuridine kinase (ATP:deoxyuridine) | 2'-deoxyuridine + ATP → ADP + dUMP + H+ | cytoplasm | - | - | -
dihydoorotic acid dehydrogenase | (S)-dihydroorotate + fumarate → orotate + succinate | cytoplasm | - | URA1 | -
orotate phosphoribosyltransferase | diphosphate + orotidine 5'-(dihydrogen phosphate) ⇌ orotate + PRPP | cytoplasm | - | URA5 or URA10 | -
nucleoside diphosphate kinase | ATP + dTDP → ADP + dTTP | cytoplasm | - | YNK1 | -
nucleoside-diphosphate kinase (ATP:UDP) | ATP + UDP → ADP + UTP | cytoplasm | - | YNK1 | -
CTP synthase (glutamine) | ATP + H2O + L-glutamine + UTP → ADP + CTP + 2 H+ + L-glutamate + phosphate | cytoplasm | - | URA7 or URA8 | -
ribonucleoside-triphosphate reductase (CTP) | CTP + H+ + TRX1 → dCTP + H2O + TRX1 disulphide | cytoplasm | - | TRX2 | -
CTP synthase (NH3) | ammonium + ATP + UTP → ADP + CTP + 2 H+ + phosphate | cytoplasm | - | URA7 or URA8 | -
ribonucleoside-triphosphate reductase (UTP) | H+ + UTP + TRX1 → dUTP + H2O + TRX1 disulphide | cytoplasm | - | TRX2 | -
orotidine-5'-phosphate decarboxylase | H+ + orotidine 5'-(dihydrogen phosphate) → CO2 + UMP | cytoplasm | - | URA3 | -
UMP kinase | ATP + UMP → ADP + UDP | cytoplasm | - | URA6 | -
ribonucleotide reductase | CDP + H+ + TRX1 → dCDP + H2O + TRX1 disulphide | cytoplasm | - | RNR1 or RNR4 or RNR3 or RNR2 | -
UMP kinase | ATP + UMP → ADP + UDP | cytoplasm | - | URA6 | -
uridylate kinase (dUMP) | ATP + dUMP → ADP + dUDP | cytoplasm | - | URA6 | -
CMP nucleosidase | CMP + H2O → cytosine + ribose-5-phosphate | cytoplasm | - | - | -
cytidylate kinase (CMP) | ATP + CMP → ADP + CDP | cytoplasm | - | URA6 | -
nucleoside diphosphate kinase | ATP + CDP → ADP + CTP | cytoplasm | - | YNK1 | -
ribonucleotide reductase | CDP + H+ + TRX1 → dCDP + H2O + TRX1 disulphide | cytoplasm | - | RNR1 or RNR4 or RNR3 or RNR2 | -
nucleoside diphosphate kinase | ATP + dCDP → ADP + dCTP | cytoplasm | - | YNK1 | -
cytidylate kinase (dCMP) | ATP + dCMP ⇌ ADP + dCDP | cytoplasm | - | URA6 | -
alkaline phosphatase | H2O + uridine 2'-phosphate → phosphate + uridine | cytoplasm | - | - | -
pyrimidine-nucleoside phosphorylase (uracil) | phosphate + uridine ⇌ alpha-D-ribose 1-phosphate(2-) + uracil | cytoplasm | - | - | -
Uridine 3'-monophosphate phosphohydrolase | H2O + 3'-UMP → phosphate + uridine | cytoplasm | - | - | -
alkaline phosphatase | H2O + cytidine 2'-phosphate → cytidine + phosphate | cytoplasm | - | - | -
deoxynucleotide 3'-phosphatase | H2O + thymidine 3'-monophosphate → phosphate + thymidine | cytoplasm | - | - | -
thymidine kinase (ATP:thymidine) | ATP + thymidine → ADP + dTMP + H+ | cytoplasm | - | - | -
nucleotide-specific phosphatase (thymidine 5'-monophosphate) | H2O + thymidine 5'-monophosphate → phosphate + thymidine | cytoplasm | - | - | -
nucleoside diphosphate kinase | ATP + CDP → ADP + CTP | cytoplasm | - | YNK1 | -
nucleoside diphosphate kinase | ATP + dADP → ADP + dATP | cytoplasm | - | YNK1 | -
nucleoside diphosphate kinase | ATP + dCDP → ADP + dCTP | cytoplasm | - | YNK1 | -
nucleoside diphosphate kinase | ATP + dGDP → ADP + dGTP | cytoplasm | - | YNK1 | -
nucleoside diphosphate kinase | ATP + dTDP → ADP + dTTP | cytoplasm | - | YNK1 | -
nucleoside diphosphate kinase | ATP + GDP → ADP + GTP | cytoplasm | - | YNK1 | -
nucleoside diphosphate kinase | ATP + IDP → ADP + ITP | cytoplasm | - | YNK1 | -
nucleoside diphosphate kinase | ATP + dIDP ⇌ ADP + dITP | cytoplasm | - | YNK1 | -
nucleoside diphosphate kinase | ATP + dUDP ⇌ ADP + dUTP | cytoplasm | - | YNK1 | -

Genes: URA2, CPA2, CPA1, URA7, URA8, DCD1, URA4, HAM1, DUT1, URA1, YNK1, URA5, URA10, URA3, TRX2, RNR1, RNR4, RNR3, RNR2, CDC21, URA6